A KEGG organism pathway
Organism: Treponema pallidum subsp. pallidum Chicago (Prokaryotes > Bacteria > Spirochaetota > Treponema)
Projected from a reference pathway through KEGG orthologs, so not all of it need apply to this organism.

Genes
  mfd (TPChic_0344): transcription-repair coupling factor [K03723; EC 5.6.2.4]
  uvrA (TPChic_0514): excinuclease ABC subunit A [K03701]
  uvrB (TPChic_0116): excinuclease ABC subunit B [K03702]
  uvrC (TPChic_0472): excinuclease ABC subunit C [K03703]
  pcrA (TPChic_0102): ATP-dependent helicase PcrA [K03657; EC 5.6.2.4]
  pcrA (TPChic_1028): ATP-dependent helicase PcrA [K03657; EC 5.6.2.4]
  ligA (TPChic_0634): DNA ligase, NAD-dependent [K01972; EC 6.5.1.2]
  TPChic_0380: DNA or RNA helicase of superfamily II [K10843; EC 5.6.2.4]

Name of this pathway: Nucleotide excision repair - Treponema pallidum subsp. pallidum Chicago
KEGG pathway tph03420
Class: Genetic Information Processing > Replication and repair
